One subsystem of Path2Models BMID000000141511, a genome-scale metabolic model of Lactococcus lactis subsp. cremoris (strain MG1363): 4 reactions and 5 genes.
The model assigns no subsystems; reactions are grouped by the KEGG pathway of their KEGG reaction, so a group may be only a fragment of its pathway. Arrows are two-way because the pipeline did not curate directions.

1. butanoyl-CoA:acetyl-CoA C-butanoyltransferase, EC 2.3.1.155, 2.3.1.16, 2.3.1.9
   CoA + 3-oxohexanoyl-CoA ⇌ acetyl-CoA(4-) + butanoyl-CoA  (intracellular)
   Genes: llmg_0930
   KEGG R01177

2. Acetyl-CoA:acetyl-CoA C-acetyltransferase, EC 2.3.1.16, 2.3.1.9
   CoA + acetoacetyl-CoA(4-) ⇌ 2 acetyl-CoA(4-)  (intracellular)
   Genes: llmg_0930
   KEGG R00238

3. primary_alcohol:NAD+ oxidoreductase, EC 1.1.1.1, 1.1.1.71
   H(+) + NADH(2-) + aldehyde ⇌ NAD(+) + a primary alcohol  (intracellular)
   Genes: llmg_0955 or llmg_1991 or llmg_2432
   KEGG R00623, R07326

4. Palmitate:CoA ligase (AMP-forming), EC 6.2.1.12, 6.2.1.3
   diphosphate(3-) + AMP + palmitoyl-CoA ⇌ palmitate + CoA + ATP  (intracellular)
   Genes: llmg_1965
   KEGG R01280

Subsystem: Fatty acid degradation